A KEGG organism pathway
Organism: Corynebacterium diphtheriae VA01 (Prokaryotes > Bacteria > Actinomycetota > Corynebacterium)
The steps and any description are KEGG's general ones. This genome's genes are matched to them by orthology.
Only part of this genome's gene assignments is listed here.

[Reactions]
trans-3-Chloro-2-propene-1-ol => trans-3-Chloroallyl aldehyde. trans-3-Chloro-2-propene-1-ol + NAD+ <=> trans-3-Chloroallyl aldehyde + NADH + H+ (R05233, EC 1.1.1.1). Catalysed by alcohol dehydrogenase, propanol-preferring: adhA (CDVA01_1934).
cis-3-Chloro-2-propene-1-ol => cis-3-Chloroallyl aldehyde. cis-3-Chloro-2-propene-1-ol + NAD+ <=> cis-3-Chloroallyl aldehyde + NADH + H+ (R05234, EC 1.1.1.1). Catalysed by alcohol dehydrogenase, propanol-preferring: adhA.

This pathway is Chloroalkane and chloroalkene degradation - Corynebacterium diphtheriae VA01.
KEGG pathway cdv00625
Class: Metabolism > Xenobiotics biodegradation and metabolism
